Valine, leucine and isoleucine biosynthesis in an organism or community that the file does not name
Subsystem of gapfilled_cpd11461_c0 (C-CoMP-STC/GEM-mit1002), a genome-scale metabolic model of an organism or community that the file does not name. It holds 15 reactions and 10 genes.
The model file names no subsystems; reactions are grouped by the subsystem or pathway that their identifiers have in BiGG, VMH, KEGG or MetaCyc, so a group may be only a fragment of its pathway.

- NADP + 2,3-Dihydroxy-3-methylvalerate ⇌ NADPH + H+ + (R)-3-Hydroxy-3-methyl-2-oxopentanoate in the cytosol. (R)-2,3-Dihydroxy-3-methylpentanoate:NADP+ oxidoreductase (isomerizing) (EC 1.1.1.86), encoded by 3924.
- Pyruvate + L-Valine ⇌ L-Alanine + 3-Methyl-2-oxobutanoate in the cytosol. L-Valine:pyruvate aminotransferase (EC 2.6.1.66), encoded by 2260.
- H2O + Acetyl-CoA + 3-Methyl-2-oxobutanoate → CoA + H+ + 2-Isopropylmalate in the cytosol. acetyl-CoA:3-methyl-2-oxobutanoate C-acetyltransferase (thioester-hydrolysing, carboxymethyl-forming) (EC 2.3.3.13, 4.1.3.12), encoded by 925.
- 2-Isopropylmalate ⇌ H2O + 2-Isopropylmaleate in the cytosol. 2-Isopropylmalate hydro-lyase (EC 4.2.1.33), encoded by (922 and 923) or 923 or 922.
- 3-Isopropylmalate ⇌ H2O + 2-Isopropylmaleate in the cytosol. 3-Isopropylmalate hydro-lyase (EC 4.2.1.33), encoded by (922 and 923) or 923 or 922.
- NAD + 3-Isopropylmalate ⇌ NADH + H+ + 2-isopropyl-3-oxosuccinate in the cytosol. 3-Isopropylmalate:NAD+ oxidoreductase (EC 1.1.1.85), encoded by 924.
- H+ + 2-isopropyl-3-oxosuccinate → CO2 + 4MOP in the cytosol. 2-Oxo-4-methyl-3-carboxypentanoate decarboxylation, no gene assigned.
- H2O + NAD + L-Isoleucine ⇌ NADH + NH3 + H+ + 3MOP in the cytosol. L-Isoleucine:NAD+ oxidoreductase(deaminating) (EC 1.4.1.9), encoded by 1120.
- 2,3-Dihydroxy-3-methylvalerate → H2O + 3MOP in the cytosol. (R)-2,3-Dihydroxy-3-methylpentanoate hydro-lyase (EC 4.2.1.9), encoded by 3920.
- NADH + CO2 + 2-Oxobutyrate ⇌ NAD + D-erythro-3-Methylmalate in the cytosol. (2R,3S)-3-methylmalate:NAD+ oxidoreductase (EC 1.1.1.85), encoded by 924.
- NADP + 2,3-Dihydroxy-isovalerate ⇌ NADPH + H+ + 2-Oxo-3-hydroxyisovalerate in the cytosol. (R)-2,3-Dihydroxy-3-methylbutanoate:NADP+ oxidoreductase (isomerizing) (EC 1.1.1.86), encoded by 3924.
- Pyruvate + H+ + 2-Oxobutyrate → CO2 + 2-Aceto-2-hydroxybutanoate in the cytosol. pyruvate:2-oxobutanoate acetaldehydetransferase (decarboxylating) (EC 2.2.1.6), encoded by 487 or 488.
- 2 Pyruvate + H+ → CO2 + (2S)-2-hydroxy-2-methyl-3-oxobutanoate in the cytosol. pyruvate:pyruvate acetaldehydetransferase (decarboxylating) (EC 2.2.1.6, 4.1.3.18), no gene assigned.
- H2O + Pyruvate + Acetyl-CoA → CoA + H+ + D-Citramalate in the cytosol. rxn05109 (EC 2.3.1.182), no gene assigned.
- D-Citramalate ⇌ H2O + Citraconate in the cytosol. (R)-2-Methylmalate hydro-lyase (EC 4.2.1.35), no gene assigned.